One subsystem of AGORA2 Enterococcus faecalis SF21521, a genome-scale metabolic model of Enterococcus faecalis SF21521, version 2.01: 12 reactions and 5 genes.

1. 1-deoxy-D-xylulose 5-phosphate synthase, EC 4.1.3.37
   Glyceraldehyde 3-phosphate + H+ + Pyruvate → CO2 + 1-deoxy-D-xylulose 5-phosphate  (cytosol)

2. 1-deoxy-D-xylulose reductoisomerase, EC 1.1.1.267
   1-deoxy-D-xylulose 5-phosphate + H+ + NADPH → 2-C-methyl-D-erythritol 4-phosphate + NADP+  (cytosol)

3. 2-C-methyl-D-erythritol 4-phosphate cytidylyltransferase, EC 2.7.7.60
   2-C-methyl-D-erythritol 4-phosphate + CTP + H+ → 4-(cytidine 5-diphospho)-2-C-methyl-D-erythritol + Diphosphate  (cytosol)

4. 4-(cytidine 5-diphospho)-2-C-methyl-D-erythritol kinase, EC 2.7.1.148
   4-(cytidine 5-diphospho)-2-C-methyl-D-erythritol + ATP → 2-phospho-4-(cytidine 5-diphospho)-2-C-methyl-D-erythritol + ADP + H+  (cytosol)
   Genes: UMU_RS18165

5. 2-C-methyl-D-erythritol 2,4-cyclodiphosphate synthase, EC 4.6.1.12
   2-phospho-4-(cytidine 5-diphospho)-2-C-methyl-D-erythritol → 2-C-methyl-D-erythritol 2,4-cyclodiphosphate + CMP  (cytosol)
   Genes: UMU_RS18120

6. 2C-methyl-D-erythritol 2,4 cyclodiphosphate dehydratase, EC 1.17.7.1
   2-C-methyl-D-erythritol 2,4-cyclodiphosphate + NADH → 1-hydroxy-2-methyl-2-(E)-butenyl 4-diphosphate + H2O + NAD+  (cytosol)

7. 1-hydroxy-2-methyl-2-(E)-butenyl 4-diphosphate reductase (dmpp), EC 1.17.1.2
   1-hydroxy-2-methyl-2-(E)-butenyl 4-diphosphate + H+ + NADH → Dimethylallyl diphosphate + H2O + NAD+  (cytosol)

8. geranylgeranyltranstransferase, EC 2.5.1.81
   2-trans,6-trans,10-trans-geranylgeranyl diphosphate(3-) + Isopentenyl diphosphate → all-trans-Pentaprenyl diphosphate + Diphosphate  (cytosol)
   Genes: (UMU_RS12110 or UMU_RS17455) or UMU_RS17450

9. trans-pentaprenyltranstransferase, EC 2.5.1.90
   Isopentenyl diphosphate + all-trans-Pentaprenyl diphosphate → all-trans-Hexaprenyl diphosphate + Diphosphate  (cytosol)
   Genes: (UMU_RS12110 or UMU_RS17455) or UMU_RS17450

10. trans-hexaprenyltranstransferase, EC 2.5.1.30
   all-trans-Hexaprenyl diphosphate + Isopentenyl diphosphate → all-trans-Heptaprenyl diphosphate + Diphosphate  (cytosol)
   Genes: (UMU_RS12110 or UMU_RS17455) and UMU_RS17450

11. all-trans-Heptaprenyltransferase, EC 2.5.1.90
   all-trans-Heptaprenyl diphosphate + Isopentenyl diphosphate → all-trans-Octaprenyl diphosphate + Diphosphate  (cytosol)

12. prenyl transferase, EC 2.5.1.30
   Farnesyl diphosphate + 4 Isopentenyl diphosphate → all-trans-Heptaprenyl diphosphate + 4 Diphosphate  (cytosol)

Genes: UMU_RS18165, UMU_RS12110, UMU_RS17455, UMU_RS17450, UMU_RS18120

Subsystem: Terpenoid backbone biosynthesis